A KEGG organism pathway
Organism: Idiomarina loihiensis L2TR (Prokaryotes > Bacteria > other Gammaproteobacteria > Idiomarina)
Derived from the reference map by orthology, which does not show that the pathway is active here.

Reactions
L-Aspartate => 4-Phospho-L-aspartate. ATP + L-Aspartate <=> ADP + 4-Phospho-L-aspartate (R00480, EC 2.7.2.4). Catalysed by aspartate kinase: lysC (IL1439); bifunctional aspartokinase / homoserine dehydrogenase 2: metL (IL2466).
Pyruvate + L-Aspartate 4-semialdehyde => (2S,4S)-4-Hydroxy-2,3,4,5-tetrahydrodipicolinate. L-Aspartate 4-semialdehyde + Pyruvate <=> (2S,4S)-4-Hydroxy-2,3,4,5-tetrahydrodipicolinate + H2O (R10147, EC 4.3.3.7). Catalysed by 4-hydroxy-tetrahydrodipicolinate synthase: dapA (IL1460).
(2S,4S)-4-Hydroxy-2,3,4,5-tetrahydrodipicolinate => 2,3,4,5-Tetrahydrodipicolinate. 2,3,4,5-Tetrahydrodipicolinate + NAD+ + H2O <=> (2S,4S)-4-Hydroxy-2,3,4,5-tetrahydrodipicolinate + NADH + H+ (R04198, EC 1.17.1.8). Catalysed by 4-hydroxy-tetrahydrodipicolinate reductase: dapB (IL0982).
(2S,4S)-4-Hydroxy-2,3,4,5-tetrahydrodipicolinate => 2,3,4,5-Tetrahydrodipicolinate. 2,3,4,5-Tetrahydrodipicolinate + NADP+ + H2O <=> (2S,4S)-4-Hydroxy-2,3,4,5-tetrahydrodipicolinate + NADPH + H+ (R04199, EC 1.17.1.8). Catalysed by 4-hydroxy-tetrahydrodipicolinate reductase: dapB.

Other genes on the map
asd (IL1019): Aspartate-semialdehyde dehydrogenase [K00133; EC 1.2.1.11]

The pathway described above: Monobactam biosynthesis - Idiomarina loihiensis L2TR
KEGG pathway ilo00261
Class: Metabolism > Biosynthesis of other secondary metabolites

Monobactams are beta-lactam antibiotics containing a monocyclic beta-lactam nucleus, which is structurally different from penicillin and cephalosporin core structures with another fused ring. This diagram shows biosynthesis of nocardicin A, a naturally occurring monobactam, via the pentapeptide formed by condensation of L-4-hydroxyphenylglycine (L-pHPG), L-arginine and L-serine. Other naturally occurring monobactams are also shown but the biosynthetic pathway is not yet fully characterized. Sulfazecin and other 3-aminomonobactamic acid derivatives are derived from serine or threonine, and tabtoxinine-beta-lactam is a phytotoxin. Aztreonam, a synthetic monobactam originally isolated as SQ 26,180 from Chromobacterium violaceum, is the first clinically used monobactam.
